Transport, Inner Membrane in an organism or community that the file does not name (part 1 of 2)
Subsystem of SRR9222073.asm1 (Gibbons-Lab/2021_microbiome_course_data), a genome-scale metabolic model of an organism or community that the file does not name. It holds 181 reactions and 119 genes.
The model file names no subsystems; reactions are grouped by the subsystem or pathway that their identifiers have in BiGG, VMH, KEGG or MetaCyc, so a group may be only a fragment of its pathway.

1. 1,2 diacylglycerol transport via flipping (periplasm to cytoplasm, n-C12:0)
   1,2-Diacyl-sn-glycerol (didodecanoyl, n-C12:0) [periplasm] → 1,2-Diacyl-sn-glycerol (didodecanoyl, n-C12:0) [cytosol]

2. 1,2 diacylglycerol transport via flipping (periplasm to cytoplasm, n-C14:0)
   1,2-Diacyl-sn-glycerol (ditetradecanoyl, n-C14:0) [periplasm] → 1,2-Diacyl-sn-glycerol (ditetradecanoyl, n-C14:0) [cytosol]

3. 1,2 diacylglycerol transport via flipping (periplasm to cytoplasm, n-C14:1)
   1,2-Diacyl-sn-glycerol (ditetradec-7-enoyl, n-C14:1) [periplasm] → 1,2-Diacyl-sn-glycerol (ditetradec-7-enoyl, n-C14:1) [cytosol]

4. 1,2 diacylglycerol transport via flipping (periplasm to cytoplasm, n-C16:0)
   1,2-Diacyl-sn-glycerol (dihexadecanoyl, n-C16:0) [periplasm] → 1,2-Diacyl-sn-glycerol (dihexadecanoyl, n-C16:0) [cytosol]

5. 1,2 diacylglycerol transport via flipping (periplasm to cytoplasm, n-C16:1)
   1,2-Diacyl-sn-glycerol (dihexadec-9-enoyl, n-C16:1) [periplasm] → 1,2-Diacyl-sn-glycerol (dihexadec-9-enoyl, n-C16:1) [cytosol]

6. 1,2 diacylglycerol transport via flipping (periplasm to cytoplasm, n-C18:0)
   1,2-Diacyl-sn-glycerol (dioctadecanoyl, n-C18:0) [periplasm] → 1,2-Diacyl-sn-glycerol (dioctadecanoyl, n-C18:0) [cytosol]

7. 1,2 diacylglycerol transport via flipping (periplasm to cytoplasm, n-C18:1)
   1,2-Diacyl-sn-glycerol (dioctadec-11-enoyl, n-C18:1) [periplasm] → 1,2-Diacyl-sn-glycerol (dioctadec-11-enoyl, n-C18:1) [cytosol]

8. 2 5 diketo D gluconate transport via proton symport  reversible  periplasm
   2,5-diketo-D-gluconate [periplasm] + H+ [periplasm] → 2,5-diketo-D-gluconate [cytosol] + H+ [cytosol]

9. 2-Acyl-sn-glycero-3-phosphatidate (n-C14:1) transporter via facilitated diffusion (periplasm)
   2-tetradec-7-enoyl-sn-glycerol 3-phosphate [periplasm] → 2-tetradec-7-enoyl-sn-glycerol 3-phosphate [cytosol]

10. 2-Acyl-sn-glycero-3-phosphatidate (n-C16:1) transporter via facilitated diffusion (periplasm)
   2-hexadec-9-enoyl-sn-glycerol 3-phosphate [periplasm] → 2-hexadec-9-enoyl-sn-glycerol 3-phosphate [cytosol]

11. 2-Acyl-sn-glycero-3-phosphoethanolamine (n-C14:1) transporter via facilitated diffusion (periplasm)
   2-Acyl-sn-glycero-3-phosphoethanolamine (n-C14:1) [periplasm] → 2-Acyl-sn-glycero-3-phosphoethanolamine (n-C14:1) [cytosol]

12. 2-Acyl-sn-glycero-3-phosphoethanolamine (n-C16:1) transporter via facilitated diffusion (periplasm)
   2-Acyl-sn-glycero-3-phosphoethanolamine (n-C16:1) [periplasm] → 2-Acyl-sn-glycero-3-phosphoethanolamine (n-C16:1) [cytosol]

13. P-aminobenzoyl glutamate:H+ symporter
   4-aminobenzoyl-glutamate [periplasm] + H+ [periplasm] → 4-aminobenzoyl-glutamate [cytosol] + H+ [cytosol]
   Genes: k79_42_18

14. N-Acetyl-D-glucosamine transport via PEP:Pyr PTS  (periplasm)
   N-Acetyl-D-glucosamine [periplasm] + Phosphoenolpyruvate [cytosol] → N-Acetyl-D-glucosamine 6-phosphate [cytosol] + Pyruvate [cytosol]
   Genes: k79_124_199 or (k79_124_199 and k79_97_73) or (k79_97_75 and k79_97_76) or (k79_97_73 and k79_97_75 and k79_97_76)

15. Acetate transport in via proton symport
   Acetate [periplasm] + 2 H+ [periplasm] → Acetate [cytosol] + 2 H+ [cytosol]
   Genes: k79_107_57

16. Adenine transport via proton symport (reversible) (periplasm)
   Adenine [periplasm] + H+ [periplasm] → Adenine [cytosol] + H+ [cytosol]
   Genes: k79_31_12 or k79_48_5

17. Adenosine transport in via proton symport (periplasm)
   Adenosine [periplasm] + H+ [periplasm] → Adenosine [cytosol] + H+ [cytosol]
   Genes: k79_124_162

18. AEP transport via ABC system periplasm
   2-Aminoethylphosphonate [periplasm] + ATP [cytosol] + H2O [cytosol] → 2-Aminoethylphosphonate [cytosol] + ADP [cytosol] + H+ [cytosol] + Phosphate [cytosol]
   Genes: k79_124_157 or (k79_36_52 and k79_36_54)

19. Quorum signal AI-2 exporter
   (2R,4S)-2-methyl-2,3,3,4-tetrahydroxytetrahydrofuran [cytosol] → (2R,4S)-2-methyl-2,3,3,4-tetrahydroxytetrahydrofuran [periplasm]
   Genes: k79_119_28

20. D-alanyl-D-alanine (DalaDala) transport via ABC system (periplasm)
   D-Alanyl-D-alanine [periplasm] + ATP [cytosol] + H2O [cytosol] → ADP [cytosol] + D-Alanyl-D-alanine [cytosol] + H+ [cytosol] + Phosphate [cytosol]
   Genes: (k79_36_21 and k79_97_20) or (k79_36_21 and k79_97_18 and k79_97_20) or (k79_97_18 and k79_97_19 and k79_97_20 and k79_97_21) or (k79_129_59 and k79_97_18 and k79_97_19 and k79_97_20 and k79_97_21) or (k79_36_21 and k79_97_18 and k79_97_19 and k79_97_20 and k79_97_21) or (k79_97_18 and k79_97_19 and k79_97_20 and k79_97_21 and k79_97_22)

21. L-alanine transport via ABC system (periplasm)
   L-Alanine [periplasm] + ATP [cytosol] + H2O [cytosol] → ADP [cytosol] + L-Alanine [cytosol] + H+ [cytosol] + Phosphate [cytosol]
   Genes: k79_60_48 or k79_80_70 or k79_85_56

22. L-alanine transport in via sodium symport (periplasm)
   L-Alanine [periplasm] + Sodium [periplasm] → L-Alanine [cytosol] + Sodium [cytosol]
   Genes: k79_11_37

23. D-allose transport via ABC system (periplasm)
   D-Allose [periplasm] + ATP [cytosol] + H2O [cytosol] → ADP [cytosol] + D-Allose [cytosol] + H+ [cytosol] + Phosphate [cytosol]
   Genes: k79_51_29

24. Arbutin transport via PEP:Pyr PTS (periplasm)
   Arbutin [periplasm] + Phosphoenolpyruvate [cytosol] → Arbutin 6-phosphate [cytosol] + Pyruvate [cytosol]
   Genes: (k79_23_8 and k79_97_73) or (k79_80_50 and k79_97_73)

25. L-arginine transport via ABC system (periplasm), EC 3.6.3.21
   L-Arginine [periplasm] + ATP [cytosol] + H2O [cytosol] → ADP [cytosol] + L-Arginine [cytosol] + H+ [cytosol] + Phosphate [cytosol]
   Genes: k79_104_29 or k79_110_10 or k79_133_47 or (k79_110_10 and k79_133_48) or (k79_110_10 and k79_16_5) or (k79_110_11 and k79_16_6) or (k79_133_47 and k79_26_9) or (k79_133_47 and k79_80_44) or (k79_16_6 and k79_26_9)

26. L-aspartate transport via ABC system (periplasm), EC 3.6.3.21
   L-Aspartate [periplasm] + ATP [cytosol] + H2O [cytosol] → ADP [cytosol] + L-Aspartate [cytosol] + H+ [cytosol] + Phosphate [cytosol]
   Genes: (k79_110_11 and k79_133_49) or (k79_110_11 and k79_16_6) or (k79_133_49 and k79_16_5) or (k79_133_49 and k79_85_44) or (k79_16_5 and k79_16_6)

27. L-aspartate uptake via facillitated diffusion
   L-Aspartate [periplasm] ⇌ L-Aspartate [cytosol]
   Genes: k79_85_54

28. Succinate:aspartate antiporter (periplasm)
   L-Aspartate [periplasm] + Succinate [cytosol] ⇌ L-Aspartate [cytosol] + Succinate [periplasm]
   Genes: k79_132_44

29. Succinate transport via diffusion in (periplasm)
   Succinate [periplasm] ⇌ Succinate [cytosol]
   Genes: k79_85_54

30. Succinate:fumarate antiporter (periplasm)
   Fumarate [periplasm] + Succinate [cytosol] ⇌ Fumarate [cytosol] + Succinate [periplasm]
   Genes: k79_132_44

31. Fumarate transport via diffusion in (periplasm)
   Fumarate [periplasm] ⇌ Fumarate [cytosol]
   Genes: k79_85_54

32. Succinate transport via proton symport (2 H) (periplasm)
   2 H+ [periplasm] + Succinate [periplasm] → 2 H+ [cytosol] + Succinate [cytosol]
   Genes: k79_107_57

33. Succinate:malate antiporter (periplasm)
   L-Malate [periplasm] + Succinate [cytosol] ⇌ L-Malate [cytosol] + Succinate [periplasm]
   Genes: k79_132_44

34. Aspartate transport via proton symport (2 H) (periplasm)
   L-Aspartate [periplasm] + 2 H+ [periplasm] → L-Aspartate [cytosol] + 2 H+ [cytosol]
   Genes: k79_107_57

35. Bicarbonate transport via ABC system (periplasm)
   ATP [cytosol] + H2O [cytosol] + Bicarbonate [periplasm] → ADP [cytosol] + H+ [cytosol] + Bicarbonate [cytosol] + Phosphate [cytosol]
   Genes: k79_34_36 and k79_60_48

36. Benzoate transport in via proton symport  2H
   Benzoate [periplasm] + 2 H+ [periplasm] → Benzoate [cytosol] + 2 H+ [cytosol]
   Genes: k79_107_57

37. Calcium transport via ABC system (periplasm), EC 3.6.3.8
   ATP [cytosol] + Calcium [periplasm] + H2O [cytosol] → ADP [cytosol] + Calcium [cytosol] + H+ [cytosol] + Phosphate [cytosol]
   Genes: k79_80_9

38. Cellobiose transport via PEPPyr PTS
   Cellobiose [extracellular space] + Phosphoenolpyruvate [cytosol] → 6-Phospho-beta-D-glucosyl-(1,4)-D-glucose [cytosol] + Pyruvate [cytosol]
   Genes: k79_97_73 or (k79_102_2 and k79_97_73) or (k79_23_8 and k79_97_73) or (k79_97_73 and k79_97_74) or (k79_102_2 and k79_97_73 and k79_97_74)

39. L-Cysteinylglycine (Cys-Gly) transport via ABC system (periplasm)
   ATP [cytosol] + Cys Gly [periplasm] + H2O [cytosol] → ADP [cytosol] + Cys Gly [cytosol] + H+ [cytosol] + Phosphate [cytosol]
   Genes: (k79_97_18 and k79_97_19 and k79_97_20 and k79_97_21) or (k79_129_59 and k79_97_18 and k79_97_19 and k79_97_20 and k79_97_21) or (k79_36_21 and k79_97_18 and k79_97_19 and k79_97_20 and k79_97_21) or (k79_97_18 and k79_97_19 and k79_97_20 and k79_97_21 and k79_97_22)

40. Choline transport via ABC system (periplasm)
   ATP [cytosol] + Choline [periplasm] + H2O [cytosol] → ADP [cytosol] + Choline [cytosol] + H+ [cytosol] + Phosphate [cytosol]
   Genes: k79_119_41 or k79_124_157 or k79_36_5 or k79_36_54 or k79_80_44

41. Chitobiose transport via PEP:Pyr PTS (periplasm)
   N,N'-diacetylchitobiose [periplasm] + Phosphoenolpyruvate [cytosol] → Diacetylchitobiose-6-phosphate [cytosol] + Pyruvate [cytosol]
   Genes: k79_97_73

42. Chloramphenicol transport via diffusion  periplasm to cytosol
   Chloramphenicol [periplasm] → Chloramphenicol [cytosol]

43. CO2 transporter via diffusion (periplasm)
   CO2 [periplasm] ⇌ CO2 [cytosol]
   Genes: none (spontaneous)

44. Creatine transport via proton symport  reversible  periplasm
   Creatine cytosol [periplasm] + H+ [periplasm] → Creatine cytosol [cytosol] + H+ [cytosol]

45. L-carnitine transport via ABC system (periplasm)
   ATP [cytosol] + L-Carnitine [periplasm] + H2O [cytosol] → ADP [cytosol] + L-Carnitine [cytosol] + H+ [cytosol] + Phosphate [cytosol]
   Genes: k79_119_41 or k79_36_54 or k79_80_70 or k79_85_43

46. Copper transport via ABC system (periplasm), EC 3.6.3.4
   ATP [cytosol] + Copper [periplasm] + H2O [cytosol] → ADP [cytosol] + Copper [cytosol] + H+ [cytosol] + Phosphate [cytosol]
   Genes: k79_94_3 or (k79_80_46 and k79_80_47 and k79_80_48)

47. Co transport via diffusion (periplasm to cytosol)
   Carbon monoxide [periplasm] ⇌ Carbon monoxide [cytosol]
   Genes: none (spontaneous)

48. Deoxyadenosine transport in via proton symport (periplasm)
   Deoxyadenosine [periplasm] + H+ [periplasm] → Deoxyadenosine [cytosol] + H+ [cytosol]
   Genes: k79_124_162

49. D-alanine transport in via proton symport (periplasm)
   D-Alanine [periplasm] + H+ [periplasm] → D-Alanine [cytosol] + H+ [cytosol]

50. Deoxycytidine transport in via proton symport (periplasm)
   Deoxycytidine [periplasm] + H+ [periplasm] → Deoxycytidine [cytosol] + H+ [cytosol]
   Genes: k79_124_162

51. 2-dehydro-3-deoxy-D-gluconate transport via proton symport, reversible (periplasm)
   2-Dehydro-3-deoxy-D-gluconate [periplasm] + H+ [periplasm] → 2-Dehydro-3-deoxy-D-gluconate [cytosol] + H+ [cytosol]
   Genes: k79_133_54

52. Deoxyuridine transport in via proton symport (periplasm)
   Deoxyuridine [periplasm] + H+ [periplasm] → Deoxyuridine [cytosol] + H+ [cytosol]
   Genes: k79_124_162

53. 1-deoxy-d-xyluose transport
   1-deoxy-D-xylulose [periplasm] + H+ [periplasm] → 1-deoxy-D-xylulose [cytosol] + H+ [cytosol]

54. Ethanolamine transport in via proton symport
   Ethanolamine [periplasm] + H+ [periplasm] → Ethanolamine [cytosol] + H+ [cytosol]
   Genes: k79_10_100

55. FAD transporter, periplasm
   FAD [cytosol] → FAD [periplasm]
   Genes: k79_60_17

56. Iron (III) transport via ABC system (GTP) (periplasm)
   Iron (Fe3+) [periplasm] + GTP [cytosol] + H2O [cytosol] → Iron (Fe3+) [cytosol] + GDP [cytosol] + H+ [cytosol] + Phosphate [cytosol]
   Genes: k79_24_1

57. Enterochelin transport2 via ABC system periplasm
   ATP [cytosol] + Enterochelin [cytosol] + H2O [cytosol] → ADP [cytosol] + Enterochelin [periplasm] + H+ [cytosol] + Phosphate [cytosol]
   Genes: k79_111_32 or k79_59_11

58. FMN transporter, periplasm
   FMN C17H19N4O9P [cytosol] → FMN C17H19N4O9P [periplasm]
   Genes: k79_60_17

59. Fructose transport via PEP:Pyr PTS (f6p generating) (periplasm)
   D-Fructose [periplasm] + Phosphoenolpyruvate [cytosol] → D-Fructose 6-phosphate [cytosol] + Pyruvate [cytosol]
   Genes: (k79_11_78 and k79_11_79 and k79_11_80) or (k79_11_78 and k79_11_79 and k79_11_80 and k79_97_73)

60. D-fructose transport via PEP:Pyr PTS (periplasm)
   D-Fructose [periplasm] + Phosphoenolpyruvate [cytosol] → D-Fructose 1-phosphate [cytosol] + Pyruvate [cytosol]
   Genes: k79_134_16 or (k79_134_16 and k79_97_73)

61. Fumarate transport via proton symport (2 H) (periplasm)
   Fumarate [periplasm] + 2 H+ [periplasm] → Fumarate [cytosol] + 2 H+ [cytosol]
   Genes: k79_107_57

62. Fumarate transport via proton symport (3 H) (periplasm)
   Fumarate [periplasm] + 3 H+ [periplasm] → Fumarate [cytosol] + 3 H+ [cytosol]
   Genes: k79_132_44

63. Sn-glycerol-3-phosphocholine transport via ABC system (periplasm)
   ATP [cytosol] + Sn-Glycero-3-phosphocholine [periplasm] + H2O [cytosol] → ADP [cytosol] + Sn-Glycero-3-phosphocholine [cytosol] + H+ [cytosol] + Phosphate [cytosol]
   Genes: (k79_118_26 and k79_16_3 and k79_42_12 and k79_42_13) or (k79_16_3 and k79_42_11 and k79_42_12 and k79_42_13)

64. Sn-glycerol-3-phosphoethanolamine transport via ABC system (periplasm)
   ATP [cytosol] + Sn-Glycero-3-phosphoethanolamine [periplasm] + H2O [cytosol] → ADP [cytosol] + Sn-Glycero-3-phosphoethanolamine [cytosol] + H+ [cytosol] + Phosphate [cytosol]
   Genes: (k79_118_26 and k79_16_3 and k79_42_12 and k79_42_13) or (k79_16_3 and k79_42_11 and k79_42_12 and k79_42_13)

65. Sn-glycerol-3-phosphoglycerol transport via ABC system (periplasm)
   ATP [cytosol] + Glycerophosphoglycerol [periplasm] + H2O [cytosol] → ADP [cytosol] + Glycerophosphoglycerol [cytosol] + H+ [cytosol] + Phosphate [cytosol]
   Genes: (k79_118_26 and k79_16_3 and k79_42_12 and k79_42_13) or (k79_16_3 and k79_42_11 and k79_42_12 and k79_42_13)

66. Sn-glycerol-3-phosphoethanolamine transport via ABC system (periplasm)
   ATP [cytosol] + Sn-Glycero-3-phospho-1-inositol [periplasm] + H2O [cytosol] → ADP [cytosol] + Sn-Glycero-3-phospho-1-inositol [cytosol] + H+ [cytosol] + Phosphate [cytosol]
   Genes: (k79_118_26 and k79_16_3 and k79_42_12 and k79_42_13) or (k79_16_3 and k79_42_11 and k79_42_12 and k79_42_13)

67. Sn-glycerol-3-phosphoserine transport via ABC system (periplasm)
   ATP [cytosol] + Glycerophosphoserine [periplasm] + H2O [cytosol] → ADP [cytosol] + Glycerophosphoserine [cytosol] + H+ [cytosol] + Phosphate [cytosol]
   Genes: (k79_118_26 and k79_16_3 and k79_42_12 and k79_42_13) or (k79_16_3 and k79_42_11 and k79_42_12 and k79_42_13)

68. D-galactose transport via ABC system (periplasm), EC 3.6.3.17
   ATP [cytosol] + D-Galactose [periplasm] + H2O [cytosol] → ADP [cytosol] + D-Galactose [cytosol] + H+ [cytosol] + Phosphate [cytosol]
   Genes: k79_51_29 or k79_80_45

69. D-glucuronate transport via proton symport, reversible (periplasm)
   D-Glucuronate [periplasm] + H+ [periplasm] → D-Glucuronate [cytosol] + H+ [cytosol]
   Genes: k79_133_54

70. D-glucose transport via ABC system (periplasm), EC 3.6.3.17
   ATP [cytosol] + D-Glucose [periplasm] + H2O [cytosol] → ADP [cytosol] + D-Glucose [cytosol] + H+ [cytosol] + Phosphate [cytosol]
   Genes: k79_51_29 or (k79_118_26 and k79_16_3 and k79_95_6)

71. D-glucose transport via PEP:Pyr PTS (periplasm)
   D-Glucose [periplasm] + Phosphoenolpyruvate [cytosol] → D-Glucose 6-phosphate [cytosol] + Pyruvate [cytosol]
   Genes: k79_97_75 or (k79_97_73 and k79_97_75) or (k79_97_75 and k79_97_76) or (k79_10_73 and k79_97_73 and k79_97_75) or (k79_11_78 and k79_11_79 and k79_11_80) or (k79_97_73 and k79_97_75 and k79_97_76) or (k79_11_78 and k79_11_79 and k79_11_80 and k79_97_73)

72. L-glutamine transport via ABC system (periplasm), EC 3.6.3.21
   ATP [cytosol] + L-Glutamine [periplasm] + H2O [cytosol] → ADP [cytosol] + L-Glutamine [cytosol] + H+ [cytosol] + Phosphate [cytosol]
   Genes: (k79_16_6 and k79_26_9) or (k79_26_10 and k79_26_9) or (k79_110_12 and k79_26_10 and k79_26_9)

73. L-glutamate transport via ABC system (periplasm), EC 3.6.3.21
   ATP [cytosol] + L-Glutamate [periplasm] + H2O [cytosol] → ADP [cytosol] + L-Glutamate [cytosol] + H+ [cytosol] + Phosphate [cytosol]
   Genes: (k79_110_11 and k79_133_49) or (k79_110_11 and k79_16_6) or (k79_133_49 and k79_16_5) or (k79_133_49 and k79_85_44) or (k79_16_5 and k79_16_6)

74. Na+/glutamate symport (periplasm)
   L-Glutamate [periplasm] + Sodium [periplasm] → L-Glutamate [cytosol] + Sodium [cytosol]
   Genes: k79_48_21

75. Sn-Glycerol 3-phosphate transport via ABC system (periplasm), EC 3.6.3.20
   ATP [cytosol] + Glycerol 3-phosphate [periplasm] + H2O [cytosol] → ADP [cytosol] + Glycerol 3-phosphate [cytosol] + H+ [cytosol] + Phosphate [cytosol]
   Genes: (k79_118_26 and k79_16_3 and k79_42_12 and k79_42_13) or (k79_16_3 and k79_42_11 and k79_42_12 and k79_42_13)

76. Glycerol transport via channel (periplasm)
   Glycerol [cytosol] ⇌ Glycerol [periplasm]
   Genes: none (spontaneous)

77. Glycine transport in via sodium symport (periplasm)
   Glycine [periplasm] + Sodium [periplasm] → Glycine [cytosol] + Sodium [cytosol]
   Genes: k79_11_37

78. Guanine transport in via proton symport (periplasm)
   Guanine [periplasm] + H+ [periplasm] → Guanine [cytosol] + H+ [cytosol]
   Genes: k79_31_12 or k79_48_5

79. Guanine transport via diffusion (periplasm)
   Guanine [periplasm] ⇌ Guanine [cytosol]
   Genes: k79_31_12 or k79_48_5

80. H2O transport via diffusion (periplasm)
   H2O [periplasm] ⇌ H2O [cytosol]
   Genes: none (spontaneous)

81. Hydrogen transport diffusion (periplasm)
   Hydrogen [periplasm] ⇌ Hydrogen [cytosol]
   Genes: (k79_87_107 and k79_87_98 and k79_87_99) (can also be spontaneous)

82. L-histidine transport via ABC system (periplasm), EC 3.6.3.21
   ATP [cytosol] + H2O [cytosol] + L-Histidine [periplasm] → ADP [cytosol] + H+ [cytosol] + L-Histidine [cytosol] + Phosphate [cytosol]
   Genes: k79_104_29 or k79_110_10 or k79_85_56 or (k79_110_10 and k79_133_48) or (k79_110_11 and k79_16_6)

83. Hypoxanthine transport in via proton symport (periplasm)
   H+ [periplasm] + Hypoxanthine [periplasm] → H+ [cytosol] + Hypoxanthine [cytosol]
   Genes: k79_31_12

84. Hypoxanthine transport (periplasm)
   Hypoxanthine [periplasm] ⇌ Hypoxanthine [cytosol]
   Genes: k79_31_12

85. L-lysine transport via ABC system (periplasm), EC 3.6.3.21
   ATP [cytosol] + H2O [cytosol] + L-Lysine [periplasm] → ADP [cytosol] + H+ [cytosol] + L-Lysine [cytosol] + Phosphate [cytosol]
   Genes: k79_104_29 or k79_110_10 or (k79_110_10 and k79_133_48) or (k79_110_10 and k79_16_5) or (k79_16_6 and k79_26_9) or (k79_110_10 and k79_133_50 and k79_26_9) or (k79_133_48 and k79_26_10 and k79_26_9)

86. Maltohexaose transport via ABC system (periplasm)
   ATP [cytosol] + H2O [cytosol] + Maltohexaose [periplasm] → ADP [cytosol] + H+ [cytosol] + Maltohexaose [cytosol] + Phosphate [cytosol]
   Genes: (k79_119_45 and k79_16_3 and k79_2_2) or (k79_16_3 and k79_2_2 and k79_2_3)

87. Maltose transport via ABC system (periplasm), EC 3.6.3.19
   ATP [cytosol] + H2O [cytosol] + Maltose [periplasm] → ADP [cytosol] + H+ [cytosol] + Maltose [cytosol] + Phosphate [cytosol]
   Genes: (k79_119_45 and k79_16_3 and k79_2_2) or (k79_16_3 and k79_2_2 and k79_2_3)

88. Maltose transport via PEP:Pyr PTS (periplasm)
   Maltose [periplasm] + Phosphoenolpyruvate [cytosol] → Maltose 6'-phosphate [cytosol] + Pyruvate [cytosol]
   Genes: k79_97_75 or (k79_97_73 and k79_97_75) or (k79_10_73 and k79_97_73 and k79_97_75)

89. Malate transport via proton symport (2 H) (periplasm)
   2 H+ [periplasm] + L-Malate [periplasm] → 2 H+ [cytosol] + L-Malate [cytosol]
   Genes: k79_107_57

90. 2-O-alpha-mannosyl-D-glycerate transport via PEP:Pyr PTS (periplasm)
   2(alpha-D-Mannosyl)-D-glycerate [periplasm] + Phosphoenolpyruvate [cytosol] → 2(alpha-D-Mannosyl-6-phosphate)-D-glycerate [cytosol] + Pyruvate [cytosol]
   Genes: k79_134_16 and k79_97_73

91. D-mannose transport via PEP:Pyr PTS (periplasm)
   D-Mannose [periplasm] + Phosphoenolpyruvate [cytosol] → D-Mannose 6-phosphate [cytosol] + Pyruvate [cytosol]
   Genes: (k79_11_78 and k79_11_79 and k79_11_80) or (k79_11_78 and k79_11_79 and k79_11_80 and k79_97_73)

92. Cytosine transport in via proton symport  periplasm
   5-Methylcytosine [periplasm] + H+ [periplasm] → 5-Methylcytosine [cytosol] + H+ [cytosol]

93. Melibiose transport in via symport (periplasm)
   H+ [periplasm] + Melibiose [periplasm] → H+ [cytosol] + Melibiose [cytosol]
   Genes: k79_112_56 or k79_118_30

94. Methanol reversible transport via diffusion (periplasm)
   Methanol [periplasm] ⇌ Methanol [cytosol]
   Genes: none (spontaneous)

95. D-methionine transport via ABC system (periplasm)
   ATP [cytosol] + H2O [cytosol] + D-Methionine [periplasm] → ADP [cytosol] + H+ [cytosol] + D-Methionine [cytosol] + Phosphate [cytosol]
   Genes: (k79_104_29 and k79_104_30) or (k79_104_29 and k79_104_30 and k79_104_31) or (k79_104_30 and k79_104_31 and k79_85_43) or (k79_85_43 and k79_85_44 and k79_85_45)